Alistipes shahii WAL 8301 (Venkateshwaran-32/microbiome_butyrate_production_research-): Vitamin B6 metabolism
Organism: Alistipes shahii WAL 8301
13 reactions and 11 genes.

reaction | equation | compartment | EC | gene rule | PMID
E4PD: Erythrose 4-phosphate dehydrogenase | D-Erythrose 4-phosphate + Water + Nicotinamide adenine dinucleotide <=> 4-Phospho-D-erythronate + 2 proton + Nicotinamide adenine dinucleotide - reduced | cytoplasm | 1.2.1.72 | 717959.3.peg.896 | -
PERD: Erythronate 4-phosphate (4per) dehydrogenase | 4-Phospho-D-erythronate + Nicotinamide adenine dinucleotide <=> proton + Nicotinamide adenine dinucleotide - reduced + 2-Oxo-3-hydroxy-4-phosphobutanoate | cytoplasm | 1.1.1.290 | 717959.3.peg.1925 or 717959.3.peg.2269 or 717959.3.peg.603 | -
OHPBAT: O-Phospho-4-hydroxy-L-threonine:2-oxoglutarate aminotransferase | L-glutamate(1-) + 2-Oxo-3-hydroxy-4-phosphobutanoate <=> 2-Oxoglutarate + O-Phospho-4-hydroxy-L-threonine | cytoplasm | 2.6.1.52 | 717959.3.peg.2270 | -
4HTHRS: 4-Hydroxy-L-threonine synthase | Water + O-Phospho-4-hydroxy-L-threonine => 4-Hydroxy-L-threonine + hydrogenphosphate | cytoplasm | 4.2.3.1 | g.3099.peg.1705 or g.3099.peg.1493 | -
PDX5PS: Pyridoxine 5-phosphate synthase | 1-deoxy-D-xylulose 5-phosphate + Nicotinamide adenine dinucleotide + O-Phospho-4-hydroxy-L-threonine => carbon dioxide + 2 Water + proton + Nicotinamide adenine dinucleotide - reduced + Pyridoxine 5-phosphate + hydrogenphosphate | cytoplasm | 2.6.99.2 | 717959.3.peg.646 | -
PDX5PO2: pyridoxine 5-phosphate oxidase (anaerboic | Nicotinamide adenine dinucleotide + Pyridoxine 5-phosphate => proton + Nicotinamide adenine dinucleotide - reduced + Pyridoxal 5-phosphate | cytoplasm | 1.4.3.5 | - | -
PHTHRDH: NAD-dependent threonine 4-phosphate dehydrogenase | Nicotinamide adenine dinucleotide + O-Phospho-4-hydroxy-L-threonine <=> 2-Amino-3-oxo-4-phosphonooxybutyrate + proton + Nicotinamide adenine dinucleotide - reduced | cytoplasm | 1.1.1.262 | g.3099.peg.2961 or g.3099.peg.2961 | -
AMOPBHL: 4-hydroxythreonine-4-phosphate dehydrogenase | 2-Amino-3-oxo-4-phosphonooxybutyrate + proton => 3-Amino-2-oxopropyl phosphate + carbon dioxide | cytoplasm | 1.1.1.262 | g.3099.peg.2961 | -
PDX5PSYN: pyridoxine 5-phosphate synthase | 3-Amino-2-oxopropyl phosphate + 1-deoxy-D-xylulose 5-phosphate => 2 Water + proton + Pyridoxine 5-phosphate + hydrogenphosphate | cytoplasm | 2.6.99.2 | g.3099.peg.2701 | -
PYDAMK: Pyridoxamine Kinase | ATP + Pyridoxamine => ADP + proton + Pyridoxamine 5-phosphate | cytoplasm | 2.7.1.35 | g.3099.peg.1925 | -
PYAM5POr: Pyridoxamine 5-Phosphate Oxidase | Water + O2 + Pyridoxamine 5-phosphate => Hydrogen peroxide + Ammonium + Pyridoxal 5-phosphate | cytoplasm | 1.4.3.5 | - | -
PYDXK: Pyridoxal Kinase | ATP + Pyridoxal => ADP + proton + Pyridoxal 5-phosphate | cytoplasm | 2.7.1.35 | g.3099.peg.1925 | -
PYDXNK: Pyridoxine Kinase | ATP + Pyridoxine => ADP + proton + Pyridoxine 5-phosphate | cytoplasm | 2.7.1.35 | g.3099.peg.1925 | -

Genes: g.3099.peg.1705, g.3099.peg.1493, g.3099.peg.2961, 717959.3.peg.896, 717959.3.peg.2270, 717959.3.peg.646, g.3099.peg.2701, 717959.3.peg.1925, 717959.3.peg.2269, 717959.3.peg.603, g.3099.peg.1925